Path2Models BMID000000141391: Dioxin degradation
Organism: Rhodobacter capsulatus (strain ATCC BAA-309 / NBRC 16581 / SB1003)
7 reactions and 6 genes.
The model assigns no subsystems; reactions are grouped by the KEGG pathway of their KEGG reaction, so a group may be only a fragment of its pathway. Arrows are two-way because the pipeline did not curate directions.

- H(+) + NADH(2-) + biphenyl + dioxygen ⇌ (1S,2R)-3-phenylcyclohexa-3,5-diene-1,2-diol + NAD(+) in the intracellular. biphenyl,NADH2:oxygen oxidoreductase (2,3-hydroxylating) (EC 1.14.12.18), encoded by RCAP_RS16880 [RCAP_rcc03412]. KEGG R05263.
- H(+) + biphenyl + dioxygen + NADPH ⇌ (1S,2R)-3-phenylcyclohexa-3,5-diene-1,2-diol + NADP(+) in the intracellular. biphenyl,NADH:oxygen oxidoreductase (2,3-hydroxylating) (EC 1.14.12.18), encoded by RCAP_RS16880 [RCAP_rcc03412]. KEGG R05264.
- H(+) + dioxygen + NADPH + 4-chlorobiphenyl ⇌ NADP(+) + (1S,2R)-3-(4-chlorophenyl)cyclohexa-3,5-diene-1,2-diol in the intracellular. R05262 (EC 1.14.12.18), encoded by RCAP_RS16880 [RCAP_rcc03412]. KEGG R05262.
- H(+) + NADH(2-) + dioxygen + 4-chlorobiphenyl ⇌ (1S,2R)-3-(4-chlorophenyl)cyclohexa-3,5-diene-1,2-diol + NAD(+) in the intracellular. biphenyl,NADH:oxygen oxidoreductase (2,3-hydroxylating) (EC 1.14.12.18), encoded by RCAP_RS16880 [RCAP_rcc03412]. KEGG R05261.
- 2 H(+) + NADH(2-) + salicylate + dioxygen ⇌ CO(2) + catechol + H2O + NAD(+) in the intracellular. salicylate,NADH:oxygen oxidoreductase (1-hydroxylating, decarboxylating) (EC 1.14.13.1), encoded by RCAP_RS12010 [RCAP_rcc02430] or MetaCyc_GJIY_2459_MONOMER. KEGG R00818.
- H(+) + (3E)-2-oxohex-3-enedioate ⇌ CO(2) + 2-Hydroxy-2,4-pentadienoate in the intracellular. 4-Oxalocrotonate carboxy-lyase (EC 4.1.1.77), no gene assigned. KEGG R02602.
- H(+) + NADH(2-) + acetyl-CoA(4-) ⇌ CoA + acetaldehyde + NAD(+) in the intracellular. acetaldehyde:NAD+ oxidoreductase (CoA-acetylating) (EC 1.2.1.10), encoded by MetaCyc_GJIY_291_MONOMER or MetaCyc_GJIY_555_MONOMER or MetaCyc_GJIY_1396_MONOMER. KEGG R00228.

Genes: RCAP_RS16880, RCAP_RS12010, MetaCyc_GJIY_2459_MONOMER, MetaCyc_GJIY_291_MONOMER, MetaCyc_GJIY_555_MONOMER, MetaCyc_GJIY_1396_MONOMER